Valine, leucine and isoleucine degradation in an organism or community that the file does not name
Subsystem of bin72.mdl (vicru93/Community-scale-metabolic-modelling-in-AD), a genome-scale metabolic model of an organism or community that the file does not name. It holds 9 reactions and 10 genes.
The model file names no subsystems; reactions are grouped by the subsystem or pathway that their identifiers have in BiGG, VMH, KEGG or MetaCyc, so a group may be only a fragment of its pathway.

1. Propanoyl-CoA:carbon-dioxide ligase (ADP-forming) (rxn01355_c0), EC 6.4.1.3
   ATP + Propionyl-CoA + H2CO3 → ADP + Phosphate + H+ + D-methylmalonyl-CoA  (cytosol)
   Genes: bin72.fa_assembly.RAST.CDS.2732 and bin72.fa_assembly.RAST.CDS.708

2. Methylmalonyl-CoA epimerase (rxn01996_c0), EC 5.1.99.1
   L-methylmalonyl-CoA ⇌ D-methylmalonyl-CoA  (cytosol)
   Genes: bin72.fa_assembly.RAST.CDS.93 and bin72.fa_assembly.RAST.CDS.93_mRNA

3. L-Isoleucine:2-oxoglutarate aminotransferase (rxn01575_c0), EC 2.6.1.42
   2-Oxoglutarate + L-Isoleucine ⇌ L-Glutamate + 3MOP  (cytosol)
   Genes: bin72.fa_assembly.RAST.CDS.965 and bin72.fa_assembly.RAST.CDS.965_mRNA

4. L-Valine:2-oxoglutarate aminotransferase (rxn00903_c0), EC 2.6.1.42, 2.6.1.6
   2-Oxoglutarate + L-Valine ⇌ L-Glutamate + 3-Methyl-2-oxobutanoate  (cytosol)
   Genes: bin72.fa_assembly.RAST.CDS.965 and bin72.fa_assembly.RAST.CDS.965_mRNA

5. L-Leucine:2-oxoglutarate aminotransferase (rxn00806_c0), EC 2.6.1.67, 2.6.1.42, 2.6.1.6
   2-Oxoglutarate + L-Leucine ⇌ L-Glutamate + 4MOP  (cytosol)
   Genes: bin72.fa_assembly.RAST.CDS.965 and bin72.fa_assembly.RAST.CDS.965_mRNA

6. (R)-Methylmalonyl-CoA CoA-carbonylmutase (rxn00602_c0), EC 5.4.99.2
   Succinyl-CoA → L-methylmalonyl-CoA  (cytosol)
   Genes: bin72.fa_assembly.RAST.CDS.1499 and bin72.fa_assembly.RAST.CDS.1499_mRNA and bin72.fa_assembly.RAST.CDS.1498_mRNA and bin72.fa_assembly.RAST.CDS.1498

7. acetyl-CoA:propanoyl-CoA 2-C-acetyltransferase (rxn00676_c0), EC 2.3.1.9, 2.3.1.16
   Acetyl-CoA + Propionyl-CoA → CoA + 2-Methylacetoacetyl-CoA  (cytosol)

8. (2S,3S)-3-hydroxy-2-methylbutanoyl-CoA:NAD+ oxidoreductase (rxn02933_c0), EC 1.1.1.178, 1.1.1.35
   2-Methylacetoacetyl-CoA + NADH + H+ → 2-methyl-3-hydroxy-butyryl-CoA + NAD  (cytosol)

9. (2S,3S)-3-Hydroxy-2-methylbutanoyl-CoA hydro-liase (rxn02934_c0), EC 4.2.1.17
   2-methyl-3-hydroxy-butyryl-CoA → H2O + Tiglyl-CoA  (cytosol)

Genes: bin72.fa_assembly.RAST.CDS.2732, bin72.fa_assembly.RAST.CDS.708, bin72.fa_assembly.RAST.CDS.965, bin72.fa_assembly.RAST.CDS.965_mRNA, bin72.fa_assembly.RAST.CDS.93, bin72.fa_assembly.RAST.CDS.93_mRNA, bin72.fa_assembly.RAST.CDS.1499, bin72.fa_assembly.RAST.CDS.1499_mRNA, bin72.fa_assembly.RAST.CDS.1498_mRNA, bin72.fa_assembly.RAST.CDS.1498